Transport in an organism or community that the file does not name (part 2 of 18)
Subsystem of Mergem of draft translated to metanetx (mergem v1.1.0) (natJimenez/eukaryo_methods), a genome-scale metabolic model of an organism or community that the file does not name. It holds 2014 reactions and 409 genes.
The model file names no subsystems; reactions are grouped by the subsystem or pathway that their identifiers have in BiGG, VMH, KEGG or MetaCyc, so a group may be only a fragment of its pathway.

106. Amino Acid-Polyamine-Organocation (APC) TCDB:2.A.3.8.1 (MNXR105522)
   L-Alanine [extracellular] + L-Leucine [cytosol] ⇌ L-Alanine [cytosol] + L-Leucine [extracellular]
   Genes: gp___ONE____ZERO____ZERO____SEVEN____SIX____EIGHT____SIX____SIX____SEVEN__

107. Amino Acid-Polyamine-Organocation (APC) TCDB:2.A.3.8.1 (MNXR105533)
   L-Glutamine [extracellular] + L-Leucine [cytosol] ⇌ L-Glutamine [cytosol] + L-Leucine [extracellular]
   Genes: gp___ONE____ZERO____ZERO____SEVEN____SIX____EIGHT____SIX____SIX____SEVEN__

108. Amino Acid-Polyamine-Organocation (APC) TCDB:2.A.3.8.1 (MNXR105544)
   L-Leucine [cytosol] + L-Serine [extracellular] ⇌ L-Leucine [extracellular] + L-Serine [cytosol]
   Genes: gp___ONE____ZERO____ZERO____SEVEN____SIX____EIGHT____SIX____SIX____SEVEN__

109. Amino Acid-Polyamine-Organocation (APC) TCDB:2.A.3.8.1 (MNXR105564)
   L-Leucine [cytosol] + L-Tryptophan [extracellular] ⇌ L-Leucine [extracellular] + L-Tryptophan [cytosol]
   Genes: gp___ONE____ZERO____ZERO____SEVEN____SIX____EIGHT____SIX____SIX____SEVEN__

110. Amino Acid-Polyamine-Organocation (APC) TCDB:2.A.3.8.1 (MNXR105574)
   L-Leucine [cytosol] + L-Tyrosine [extracellular] ⇌ L-Leucine [extracellular] + L-Tyrosine [cytosol]
   Genes: gp___ONE____ZERO____ZERO____SEVEN____SIX____EIGHT____SIX____SIX____SEVEN__

111. Amino Acid-Polyamine-Organocation (APC) TCDB:2.A.3.8.1 (MNXR105581)
   L-Cysteine [extracellular] + L-Leucine [cytosol] ⇌ L-Cysteine [cytosol] + L-Leucine [extracellular]
   Genes: gp___ONE____ZERO____ZERO____SEVEN____SIX____EIGHT____SIX____SIX____SEVEN__

112. Amino Acid-Polyamine-Organocation (APC) TCDB:2.A.3.8.1 (MNXR105588)
   L-Leucine [extracellular] + L-Proline [cytosol] ⇌ L-Leucine [cytosol] + L-Proline [extracellular]
   Genes: gp___ONE____ZERO____ZERO____SEVEN____SIX____EIGHT____SIX____SIX____SEVEN__

113. Amino Acid-Polyamine-Organocation (APC) TCDB:2.A.3.8.1 (MNXR105589)
   L-Asparagine [cytosol] + L-Leucine [extracellular] ⇌ L-Asparagine [extracellular] + L-Leucine [cytosol]
   Genes: gp___ONE____ZERO____ZERO____SEVEN____SIX____EIGHT____SIX____SIX____SEVEN__

114. Amino Acid-Polyamine-Organocation (APC) TCDB:2.A.3.8.1 (MNXR105591)
   L-Homoserine [cytosol] + L-Leucine [extracellular] ⇌ L-Homoserine [extracellular] + L-Leucine [cytosol]
   Genes: gp___ONE____ZERO____ZERO____SEVEN____SIX____EIGHT____SIX____SIX____SEVEN__

115. Y+LAT2 Utilized transport (MNXR105622)
   Glycine [extracellular] + L-Leucine [cytosol] + Sodium [extracellular] → Glycine [cytosol] + L-Leucine [extracellular] + Sodium [cytosol]
   Genes: gp___ONE____ZERO____ZERO____SEVEN____SIX____ZERO____FOUR____ZERO____THREE__

116. Y+LAT2 Utilized transport (MNXR105729)
   Glycine [cytosol] + L-Leucine [extracellular] + Sodium [extracellular] → Glycine [extracellular] + L-Leucine [cytosol] + Sodium [cytosol]
   Genes: gp___ONE____ZERO____ZERO____SEVEN____SIX____ZERO____FOUR____ZERO____THREE__

117. Y+LAT2 Utilized transport (MNXR105634)
   L-Alanine [extracellular] + L-Leucine [cytosol] + Sodium [extracellular] → L-Alanine [cytosol] + L-Leucine [extracellular] + Sodium [cytosol]
   Genes: gp___ONE____ZERO____ZERO____SEVEN____SIX____ZERO____FOUR____ZERO____THREE__

118. Y+LAT2 Utilized transport (MNXR105730)
   L-Alanine [cytosol] + L-Leucine [extracellular] + Sodium [extracellular] → L-Alanine [extracellular] + L-Leucine [cytosol] + Sodium [cytosol]
   Genes: gp___ONE____ZERO____ZERO____SEVEN____SIX____ZERO____FOUR____ZERO____THREE__

119. Y+LAT2 Utilized transport (MNXR105644)
   L-Glutamine [extracellular] + L-Leucine [cytosol] + Sodium [extracellular] → Sodium [cytosol] + L-Glutamine [cytosol] + L-Leucine [extracellular]
   Genes: gp___ONE____ZERO____ZERO____SEVEN____SIX____ZERO____FOUR____ZERO____THREE__

120. Y+LAT2 Utilized transport (MNXR105731)
   L-Glutamine [cytosol] + L-Leucine [extracellular] + Sodium [extracellular] → L-Glutamine [extracellular] + L-Leucine [cytosol] + Sodium [cytosol]
   Genes: gp___ONE____ZERO____ZERO____SEVEN____SIX____ZERO____FOUR____ZERO____THREE__

121. Y+LAT2 Utilized transport (MNXR105654)
   L-Leucine [cytosol] + Sodium [extracellular] + L-Serine [extracellular] → L-Leucine [extracellular] + Sodium [cytosol] + L-Serine [cytosol]
   Genes: gp___ONE____ZERO____ZERO____SEVEN____SIX____ZERO____FOUR____ZERO____THREE__

122. Y+LAT2 Utilized transport (MNXR105732)
   L-Leucine [extracellular] + Sodium [extracellular] + L-Serine [cytosol] → L-Leucine [cytosol] + Sodium [cytosol] + L-Serine [extracellular]
   Genes: gp___ONE____ZERO____ZERO____SEVEN____SIX____ZERO____FOUR____ZERO____THREE__

123. Y+LAT2 Utilized transport (MNXR105667)
   L-Leucine [cytosol] + L-Methionine [extracellular] + Sodium [extracellular] → L-Leucine [extracellular] + L-Methionine [cytosol] + Sodium [cytosol]
   Genes: gp___ONE____ZERO____ZERO____SEVEN____SIX____ZERO____FOUR____ZERO____THREE__

124. Y+LAT2 Utilized transport (MNXR105733)
   L-Leucine [extracellular] + L-Methionine [cytosol] + Sodium [extracellular] → L-Leucine [cytosol] + L-Methionine [extracellular] + Sodium [cytosol]
   Genes: gp___ONE____ZERO____ZERO____SEVEN____SIX____ZERO____FOUR____ZERO____THREE__

125. Y+LAT2 Utilized transport (MNXR105682)
   L-Leucine [cytosol] + Sodium [extracellular] + L-Tryptophan [extracellular] → L-Leucine [extracellular] + Sodium [cytosol] + L-Tryptophan [cytosol]
   Genes: gp___ONE____ZERO____ZERO____SEVEN____SIX____ZERO____FOUR____ZERO____THREE__

126. Y+LAT2 Utilized transport (MNXR105734)
   L-Leucine [extracellular] + Sodium [extracellular] + L-Tryptophan [cytosol] → Sodium [cytosol] + L-Leucine [cytosol] + L-Tryptophan [extracellular]
   Genes: gp___ONE____ZERO____ZERO____SEVEN____SIX____ZERO____FOUR____ZERO____THREE__

127. Y+LAT2 Utilized transport (MNXR105697)
   L-Leucine [cytosol] + Sodium [extracellular] + L-Phenylalanine [extracellular] → L-Leucine [extracellular] + Sodium [cytosol] + L-Phenylalanine [cytosol]
   Genes: gp___ONE____ZERO____ZERO____SEVEN____SIX____ZERO____FOUR____ZERO____THREE__

128. Y+LAT2 Utilized transport (MNXR105735)
   Sodium [extracellular] + L-Leucine [extracellular] + L-Phenylalanine [cytosol] → Sodium [cytosol] + L-Leucine [cytosol] + L-Phenylalanine [extracellular]
   Genes: gp___ONE____ZERO____ZERO____SEVEN____SIX____ZERO____FOUR____ZERO____THREE__

129. Y+LAT2 Utilized transport (MNXR105712)
   L-Leucine [cytosol] + Sodium [extracellular] + L-Tyrosine [extracellular] → L-Leucine [extracellular] + Sodium [cytosol] + L-Tyrosine [cytosol]
   Genes: gp___ONE____ZERO____ZERO____SEVEN____SIX____ZERO____FOUR____ZERO____THREE__

130. Y+LAT2 Utilized transport (MNXR105736)
   L-Leucine [extracellular] + Sodium [extracellular] + L-Tyrosine [cytosol] → L-Leucine [cytosol] + Sodium [cytosol] + L-Tyrosine [extracellular]
   Genes: gp___ONE____ZERO____ZERO____SEVEN____SIX____ZERO____FOUR____ZERO____THREE__

131. Y+LAT2 Utilized transport (MNXR105724)
   L-Cysteine [extracellular] + L-Leucine [cytosol] + Sodium [extracellular] → L-Cysteine [cytosol] + L-Leucine [extracellular] + Sodium [cytosol]
   Genes: gp___ONE____ZERO____ZERO____SEVEN____SIX____ZERO____FOUR____ZERO____THREE__

132. Y+LAT2 Utilized transport (MNXR105737)
   L-Cysteine [cytosol] + L-Leucine [extracellular] + Sodium [extracellular] → L-Cysteine [extracellular] + L-Leucine [cytosol] + Sodium [cytosol]
   Genes: gp___ONE____ZERO____ZERO____SEVEN____SIX____ZERO____FOUR____ZERO____THREE__

133. Y+LAT2 Utilized transport (MNXR105753)
   Sodium [extracellular] + L-Leucine [cytosol] + L-Proline [extracellular] → Sodium [cytosol] + L-Leucine [extracellular] + L-Proline [cytosol]
   Genes: gp___ONE____ZERO____ZERO____SEVEN____SIX____ZERO____FOUR____ZERO____THREE__

134. Y+LAT2 Utilized transport (MNXR105738)
   Sodium [extracellular] + L-Leucine [extracellular] + L-Proline [cytosol] → Sodium [cytosol] + L-Leucine [cytosol] + L-Proline [extracellular]
   Genes: gp___ONE____ZERO____ZERO____SEVEN____SIX____ZERO____FOUR____ZERO____THREE__

135. Y+LAT2 Utilized transport (MNXR105764)
   L-Asparagine [extracellular] + L-Leucine [cytosol] + Sodium [extracellular] → L-Asparagine [cytosol] + L-Leucine [extracellular] + Sodium [cytosol]
   Genes: gp___ONE____ZERO____ZERO____SEVEN____SIX____ZERO____FOUR____ZERO____THREE__

136. Y+LAT2 Utilized transport (MNXR105739)
   L-Asparagine [cytosol] + L-Leucine [extracellular] + Sodium [extracellular] → L-Asparagine [extracellular] + L-Leucine [cytosol] + Sodium [cytosol]
   Genes: gp___ONE____ZERO____ZERO____SEVEN____SIX____ZERO____FOUR____ZERO____THREE__

137. Y+LAT2 Utilized transport (MNXR105778)
   Sodium [extracellular] + L-Leucine [cytosol] + L-Valine [extracellular] → Sodium [cytosol] + L-Leucine [extracellular] + L-Valine [cytosol]
   Genes: gp___ONE____ZERO____ZERO____SEVEN____SIX____ZERO____FOUR____ZERO____THREE__

138. Y+LAT2 Utilized transport (MNXR105740)
   L-Leucine [extracellular] + Sodium [extracellular] + L-Valine [cytosol] → L-Leucine [cytosol] + Sodium [cytosol] + L-Valine [extracellular]
   Genes: gp___ONE____ZERO____ZERO____SEVEN____SIX____ZERO____FOUR____ZERO____THREE__

139. Y+LAT2 Utilized transport (MNXR105789)
   L-Leucine [cytosol] + L-Threonine [extracellular] + Sodium [extracellular] → L-Leucine [extracellular] + L-Threonine [cytosol] + Sodium [cytosol]
   Genes: gp___ONE____ZERO____ZERO____SEVEN____SIX____ZERO____FOUR____ZERO____THREE__

140. Y+LAT2 Utilized transport (MNXR105741)
   L-Leucine [extracellular] + Sodium [extracellular] + L-Threonine [cytosol] → L-Leucine [cytosol] + Sodium [cytosol] + L-Threonine [extracellular]
   Genes: gp___ONE____ZERO____ZERO____SEVEN____SIX____ZERO____FOUR____ZERO____THREE__

141. Y+LAT2 Utilized transport (MNXR105803)
   L-Homoserine [extracellular] + L-Leucine [cytosol] + Sodium [extracellular] → L-Homoserine [cytosol] + L-Leucine [extracellular] + Sodium [cytosol]
   Genes: gp___ONE____ZERO____ZERO____SEVEN____SIX____ZERO____FOUR____ZERO____THREE__

142. Y+LAT2 Utilized transport (MNXR105742)
   L-Homoserine [cytosol] + L-Leucine [extracellular] + Sodium [extracellular] → L-Homoserine [extracellular] + L-Leucine [cytosol] + Sodium [cytosol]
   Genes: gp___ONE____ZERO____ZERO____SEVEN____SIX____ZERO____FOUR____ZERO____THREE__

143. Y+LAT2 Utilized transport (MNXR105818)
   L-Isoleucine [extracellular] + L-Leucine [cytosol] + Sodium [extracellular] → L-Isoleucine [cytosol] + L-Leucine [extracellular] + Sodium [cytosol]
   Genes: gp___ONE____ZERO____ZERO____SEVEN____SIX____ZERO____FOUR____ZERO____THREE__

144. Y+LAT2 Utilized transport (MNXR105743)
   L-Isoleucine [cytosol] + L-Leucine [extracellular] + Sodium [extracellular] → L-Isoleucine [extracellular] + L-Leucine [cytosol] + Sodium [cytosol]
   Genes: gp___ONE____ZERO____ZERO____SEVEN____SIX____ZERO____FOUR____ZERO____THREE__

145. Amino Acid-Polyamine-Organocation (APC) TCDB:2.A.3.8.15 (MNXR105912)
   L-Leucine [cytosol] + L-Lysine [extracellular] → L-Leucine [extracellular] + L-Lysine [cytosol]
   Genes: gp___ONE____ZERO____ZERO____SEVEN____FIVE____NINE____SIX____ONE____TWO__

146. Y+LAT2 Utilized transport (MNXR105868)
   L-Leucine [extracellular] + L-Lysine [cytosol] + Sodium [extracellular] → L-Leucine [cytosol] + L-Lysine [extracellular] + Sodium [cytosol]
   Genes: gp___ONE____ZERO____ZERO____SEVEN____SIX____ZERO____FOUR____ZERO____THREE__

147. Amino Acid-Polyamine-Organocation (APC) TCDB:2.A.3.8.15 (MNXR105928)
   L-Arginine [extracellular] + L-Leucine [cytosol] → L-Arginine [cytosol] + L-Leucine [extracellular]
   Genes: gp___ONE____ZERO____ZERO____SEVEN____FIVE____NINE____SIX____ONE____TWO__

148. Y+LAT2 Utilized transport (MNXR105869)
   L-Arginine [cytosol] + L-Leucine [extracellular] + Sodium [extracellular] → L-Arginine [extracellular] + L-Leucine [cytosol] + Sodium [cytosol]
   Genes: gp___ONE____ZERO____ZERO____SEVEN____SIX____ZERO____FOUR____ZERO____THREE__

149. Amino Acid-Polyamine-Organocation (APC) TCDB:2.A.3.8.15 (MNXR105958)
   L-Histidine [extracellular] + L-Leucine [cytosol] → L-Histidine [cytosol] + L-Leucine [extracellular]
   Genes: gp___ONE____ZERO____ZERO____SEVEN____FIVE____NINE____SIX____ONE____TWO__

150. Y+LAT2 Utilized transport (MNXR105870)
   L-Leucine [extracellular] + Sodium [extracellular] + Ornithine [cytosol] → L-Leucine [cytosol] + Sodium [cytosol] + Ornithine [extracellular]
   Genes: gp___ONE____ZERO____ZERO____SEVEN____SIX____ZERO____FOUR____ZERO____THREE__

151. Amino Acid-Polyamine-Organocation (APC) TCDB:2.A.3.8.15 (MNXR105974)
   L-Citrulline [extracellular] + L-Leucine [cytosol] → L-Citrulline [cytosol] + L-Leucine [extracellular]
   Genes: gp___ONE____ZERO____ZERO____SEVEN____FIVE____NINE____SIX____ONE____TWO__

152. Y+LAT2 Utilized transport (MNXR105871)
   Sodium [extracellular] + L-Histidine [cytosol] + L-Leucine [extracellular] → L-Histidine [extracellular] + L-Leucine [cytosol] + Sodium [cytosol]
   Genes: gp___ONE____ZERO____ZERO____SEVEN____SIX____ZERO____FOUR____ZERO____THREE__

153. Transport of L-Histidine with Symport of Sodium And Antiport of Proton by Snat5 Transporter (MNXR158224)
   L-Histidine [extracellular] + H+ [cytosol] + Sodium [extracellular] ⇌ L-Histidine [cytosol] + H+ [extracellular] + Sodium [cytosol]
   Genes: gp___ONE____ZERO____ZERO____SEVEN____SIX____SEVEN____ZERO____NINE____EIGHT__

154. Histidine transport (Na, H coupled) (MNXR100648)
   H+ [cytosol] + L-Histidine [extracellular] + 2 Sodium [extracellular] ⇌ H+ [extracellular] + L-Histidine [cytosol] + 2 Sodium [cytosol]
   Genes: gp___ONE____ZERO____ZERO____SEVEN____FIVE____FOUR____FIVE____ZERO____FOUR__

155. Y+LAT2 Utilized transport (MNXR105608)
   L-Histidine [cytosol] + L-Lysine [extracellular] ⇌ L-Histidine [extracellular] + L-Lysine [cytosol]
   Genes: gp___ONE____ZERO____ZERO____SEVEN____SIX____ZERO____FOUR____ZERO____THREE__

156. L-histidine transport in via sodium symport (MNXR100646)
   Sodium [extracellular] + L-Histidine [extracellular] → Sodium [cytosol] + L-Histidine [cytosol]
   Genes: gp___ONE____ZERO____ZERO____SEVEN____FIVE____ONE____ONE____NINE____FOUR__ or gp___ONE____ZERO____ZERO____SIX____EIGHT____NINE____ONE____EIGHT____EIGHT__

157. Y+LAT2 Utilized transport (MNXR105610)
   L-Arginine [extracellular] + L-Histidine [cytosol] ⇌ L-Arginine [cytosol] + L-Histidine [extracellular]
   Genes: gp___ONE____ZERO____ZERO____SEVEN____SIX____ZERO____FOUR____ZERO____THREE__

158. L-histidine transport via diffusion (extracellular to cytosol) (MNXR100649)
   L-Histidine [extracellular] → L-Histidine [cytosol]
   Genes: gp___ONE____ZERO____ZERO____SEVEN____SIX____NINE____SEVEN____NINE____FIVE__

159. Y+LAT2 Utilized transport (MNXR105612)
   L-Histidine [cytosol] + Ornithine [extracellular] ⇌ L-Histidine [extracellular] + Ornithine [cytosol]
   Genes: gp___ONE____ZERO____ZERO____SEVEN____SIX____ZERO____FOUR____ZERO____THREE__

160. Transport of L-Histidine by y+LAT1 or y+LAT2 transporters in small intestine and kidney (MNXR100650)
   L-Arginine [cytosol] + L-Histidine [extracellular] + Sodium [extracellular] → L-Arginine [extracellular] + L-Histidine [cytosol] + Sodium [cytosol]
   Genes: (gp___ONE____ZERO____ZERO____SEVEN____SIX____ZERO____FOUR____ZERO____THREE__ and gp___ONE____ZERO____ZERO____SIX____EIGHT____NINE____THREE____ONE____FIVE__) or (gp___ONE____ZERO____ZERO____SEVEN____SIX____EIGHT____TWO____FIVE____EIGHT__ and gp___ONE____ZERO____ZERO____SIX____EIGHT____NINE____THREE____ONE____FIVE__)

161. Y+LAT2 Utilized transport (MNXR105613)
   L-Citrulline [cytosol] + L-Histidine [extracellular] ⇌ L-Citrulline [extracellular] + L-Histidine [cytosol]
   Genes: gp___ONE____ZERO____ZERO____SEVEN____SIX____ZERO____FOUR____ZERO____THREE__

162. Y+LAT2 Utilized transport (MNXR105827)
   Glycine [extracellular] + L-Histidine [cytosol] + Sodium [extracellular] → Glycine [cytosol] + L-Histidine [extracellular] + Sodium [cytosol]
   Genes: gp___ONE____ZERO____ZERO____SEVEN____SIX____ZERO____FOUR____ZERO____THREE__

163. Transport of Histidine by y+LAT1 or y+LAT2 with co-transporter of h in small intestine and kidney (MNXR100651)
   H+ [extracellular] + L-Arginine [cytosol] + L-Histidine [extracellular] → H+ [cytosol] + L-Arginine [extracellular] + L-Histidine [cytosol]
   Genes: (gp___ONE____ZERO____ZERO____SEVEN____SIX____ZERO____FOUR____ZERO____THREE__ and gp___ONE____ZERO____ZERO____SIX____EIGHT____NINE____THREE____ONE____FIVE__) or (gp___ONE____ZERO____ZERO____SEVEN____SIX____EIGHT____TWO____FIVE____EIGHT__ and gp___ONE____ZERO____ZERO____SIX____EIGHT____NINE____THREE____ONE____FIVE__)

164. Y+LAT2 Utilized transport (MNXR105832)
   L-Alanine [extracellular] + L-Histidine [cytosol] + Sodium [extracellular] → L-Alanine [cytosol] + L-Histidine [extracellular] + Sodium [cytosol]
   Genes: gp___ONE____ZERO____ZERO____SEVEN____SIX____ZERO____FOUR____ZERO____THREE__

165. Amino Acid-Polyamine-Organocation (APC) TCDB:2.A.3.8.15 (MNXR105949)
   Glycine [cytosol] + L-Histidine [extracellular] → Glycine [extracellular] + L-Histidine [cytosol]
   Genes: gp___ONE____ZERO____ZERO____SEVEN____FIVE____NINE____SIX____ONE____TWO__

166. Y+LAT2 Utilized transport (MNXR105837)
   L-Glutamine [extracellular] + L-Histidine [cytosol] + Sodium [extracellular] → L-Glutamine [cytosol] + L-Histidine [extracellular] + Sodium [cytosol]
   Genes: gp___ONE____ZERO____ZERO____SEVEN____SIX____ZERO____FOUR____ZERO____THREE__

167. Amino Acid-Polyamine-Organocation (APC) TCDB:2.A.3.8.15 (MNXR105950)
   L-Alanine [cytosol] + L-Histidine [extracellular] → L-Alanine [extracellular] + L-Histidine [cytosol]
   Genes: gp___ONE____ZERO____ZERO____SEVEN____FIVE____NINE____SIX____ONE____TWO__

168. Y+LAT2 Utilized transport (MNXR105841)
   L-Histidine [cytosol] + Sodium [extracellular] + L-Serine [extracellular] → L-Histidine [extracellular] + Sodium [cytosol] + L-Serine [cytosol]
   Genes: gp___ONE____ZERO____ZERO____SEVEN____SIX____ZERO____FOUR____ZERO____THREE__

169. Amino Acid-Polyamine-Organocation (APC) TCDB:2.A.3.8.15 (MNXR105951)
   L-Glutamine [cytosol] + L-Histidine [extracellular] → L-Glutamine [extracellular] + L-Histidine [cytosol]
   Genes: gp___ONE____ZERO____ZERO____SEVEN____FIVE____NINE____SIX____ONE____TWO__

170. Y+LAT2 Utilized transport (MNXR105846)
   L-Histidine [cytosol] + L-Methionine [extracellular] + Sodium [extracellular] → L-Histidine [extracellular] + L-Methionine [cytosol] + Sodium [cytosol]
   Genes: gp___ONE____ZERO____ZERO____SEVEN____SIX____ZERO____FOUR____ZERO____THREE__

171. Amino Acid-Polyamine-Organocation (APC) TCDB:2.A.3.8.15 (MNXR105952)
   L-Histidine [extracellular] + L-Serine [cytosol] → L-Histidine [cytosol] + L-Serine [extracellular]
   Genes: gp___ONE____ZERO____ZERO____SEVEN____FIVE____NINE____SIX____ONE____TWO__

172. Y+LAT2 Utilized transport (MNXR105851)
   L-Histidine [cytosol] + Sodium [extracellular] + L-Tryptophan [extracellular] → L-Histidine [extracellular] + Sodium [cytosol] + L-Tryptophan [cytosol]
   Genes: gp___ONE____ZERO____ZERO____SEVEN____SIX____ZERO____FOUR____ZERO____THREE__

173. Amino Acid-Polyamine-Organocation (APC) TCDB:2.A.3.8.15 (MNXR105953)
   L-Histidine [extracellular] + L-Methionine [cytosol] → L-Histidine [cytosol] + L-Methionine [extracellular]
   Genes: gp___ONE____ZERO____ZERO____SEVEN____FIVE____NINE____SIX____ONE____TWO__

174. Y+LAT2 Utilized transport (MNXR105856)
   L-Histidine [cytosol] + Sodium [extracellular] + L-Phenylalanine [extracellular] → L-Histidine [extracellular] + Sodium [cytosol] + L-Phenylalanine [cytosol]
   Genes: gp___ONE____ZERO____ZERO____SEVEN____SIX____ZERO____FOUR____ZERO____THREE__

175. Amino Acid-Polyamine-Organocation (APC) TCDB:2.A.3.8.15 (MNXR105954)
   L-Histidine [extracellular] + L-Tryptophan [cytosol] → L-Histidine [cytosol] + L-Tryptophan [extracellular]
   Genes: gp___ONE____ZERO____ZERO____SEVEN____FIVE____NINE____SIX____ONE____TWO__

176. Y+LAT2 Utilized transport (MNXR105861)
   Sodium [extracellular] + L-Histidine [cytosol] + L-Tyrosine [extracellular] → Sodium [cytosol] + L-Histidine [extracellular] + L-Tyrosine [cytosol]
   Genes: gp___ONE____ZERO____ZERO____SEVEN____SIX____ZERO____FOUR____ZERO____THREE__

177. Amino Acid-Polyamine-Organocation (APC) TCDB:2.A.3.8.15 (MNXR105955)
   L-Histidine [extracellular] + L-Phenylalanine [cytosol] → L-Histidine [cytosol] + L-Phenylalanine [extracellular]
   Genes: gp___ONE____ZERO____ZERO____SEVEN____FIVE____NINE____SIX____ONE____TWO__

178. Y+LAT2 Utilized transport (MNXR105866)
   L-Cysteine [extracellular] + L-Histidine [cytosol] + Sodium [extracellular] → L-Cysteine [cytosol] + L-Histidine [extracellular] + Sodium [cytosol]
   Genes: gp___ONE____ZERO____ZERO____SEVEN____SIX____ZERO____FOUR____ZERO____THREE__

179. Amino Acid-Polyamine-Organocation (APC) TCDB:2.A.3.8.15 (MNXR105956)
   L-Histidine [extracellular] + L-Tyrosine [cytosol] → L-Histidine [cytosol] + L-Tyrosine [extracellular]
   Genes: gp___ONE____ZERO____ZERO____SEVEN____FIVE____NINE____SIX____ONE____TWO__

180. Y+LAT2 Utilized transport (MNXR105876)
   L-Histidine [cytosol] + Sodium [extracellular] + L-Proline [extracellular] → L-Histidine [extracellular] + Sodium [cytosol] + L-Proline [cytosol]
   Genes: gp___ONE____ZERO____ZERO____SEVEN____SIX____ZERO____FOUR____ZERO____THREE__

181. Amino Acid-Polyamine-Organocation (APC) TCDB:2.A.3.8.15 (MNXR105957)
   L-Cysteine [cytosol] + L-Histidine [extracellular] → L-Cysteine [extracellular] + L-Histidine [cytosol]
   Genes: gp___ONE____ZERO____ZERO____SEVEN____FIVE____NINE____SIX____ONE____TWO__

182. Y+LAT2 Utilized transport (MNXR105881)
   L-Asparagine [extracellular] + L-Histidine [cytosol] + Sodium [extracellular] → L-Asparagine [cytosol] + L-Histidine [extracellular] + Sodium [cytosol]
   Genes: gp___ONE____ZERO____ZERO____SEVEN____SIX____ZERO____FOUR____ZERO____THREE__

183. Amino Acid-Polyamine-Organocation (APC) TCDB:2.A.3.8.15 (MNXR105959)
   L-Histidine [extracellular] + L-Proline [cytosol] → L-Histidine [cytosol] + L-Proline [extracellular]
   Genes: gp___ONE____ZERO____ZERO____SEVEN____FIVE____NINE____SIX____ONE____TWO__

184. Y+LAT2 Utilized transport (MNXR105886)
   Sodium [extracellular] + L-Histidine [cytosol] + L-Valine [extracellular] → Sodium [cytosol] + L-Histidine [extracellular] + L-Valine [cytosol]
   Genes: gp___ONE____ZERO____ZERO____SEVEN____SIX____ZERO____FOUR____ZERO____THREE__

185. Amino Acid-Polyamine-Organocation (APC) TCDB:2.A.3.8.15 (MNXR105960)
   L-Asparagine [cytosol] + L-Histidine [extracellular] → L-Asparagine [extracellular] + L-Histidine [cytosol]
   Genes: gp___ONE____ZERO____ZERO____SEVEN____FIVE____NINE____SIX____ONE____TWO__

186. Y+LAT2 Utilized transport (MNXR105891)
   L-Histidine [cytosol] + Sodium [extracellular] + L-Threonine [extracellular] → L-Histidine [extracellular] + Sodium [cytosol] + L-Threonine [cytosol]
   Genes: gp___ONE____ZERO____ZERO____SEVEN____SIX____ZERO____FOUR____ZERO____THREE__

187. Amino Acid-Polyamine-Organocation (APC) TCDB:2.A.3.8.15 (MNXR105961)
   L-Histidine [extracellular] + L-Valine [cytosol] → L-Histidine [cytosol] + L-Valine [extracellular]
   Genes: gp___ONE____ZERO____ZERO____SEVEN____FIVE____NINE____SIX____ONE____TWO__

188. Y+LAT2 Utilized transport (MNXR105896)
   L-Histidine [cytosol] + L-Homoserine [extracellular] + Sodium [extracellular] → Sodium [cytosol] + L-Histidine [extracellular] + L-Homoserine [cytosol]
   Genes: gp___ONE____ZERO____ZERO____SEVEN____SIX____ZERO____FOUR____ZERO____THREE__

189. Amino Acid-Polyamine-Organocation (APC) TCDB:2.A.3.8.15 (MNXR105962)
   L-Histidine [extracellular] + L-Threonine [cytosol] → L-Histidine [cytosol] + L-Threonine [extracellular]
   Genes: gp___ONE____ZERO____ZERO____SEVEN____FIVE____NINE____SIX____ONE____TWO__

190. Y+LAT2 Utilized transport (MNXR105901)
   L-Histidine [cytosol] + L-Isoleucine [extracellular] + Sodium [extracellular] → L-Histidine [extracellular] + L-Isoleucine [cytosol] + Sodium [cytosol]
   Genes: gp___ONE____ZERO____ZERO____SEVEN____SIX____ZERO____FOUR____ZERO____THREE__

191. Amino Acid-Polyamine-Organocation (APC) TCDB:2.A.3.8.15 (MNXR105963)
   L-Histidine [extracellular] + L-Homoserine [cytosol] → L-Histidine [cytosol] + L-Homoserine [extracellular]
   Genes: gp___ONE____ZERO____ZERO____SEVEN____FIVE____NINE____SIX____ONE____TWO__

192. Mitochondrial Carrier (MC) TCDB:2.A.29.19.1 (MNXR106277)
   L-Histidine [cytosol] + H+ [cytosol] + L-Lysine [mitochondrion] → L-Histidine [mitochondrion] + H+ [mitochondrion] + L-Lysine [cytosol]
   Genes: gp___ONE____ZERO____ZERO____SEVEN____FIVE____EIGHT____TWO____ZERO____FOUR__

193. Histidine mitochondrial transport via proton symport (MNXR100645)
   H+ [mitochondrion] + L-Histidine [mitochondrion] → H+ [cytosol] + L-Histidine [cytosol]
   Genes: gp___ONE____ZERO____ZERO____SEVEN____FIVE____EIGHT____TWO____ZERO____FOUR__

194. Mitochondrial Carrier (MC) TCDB:2.A.29.19.1 (MNXR100651~)
   L-Arginine [mitochondrion] + L-Histidine [cytosol] + H+ [cytosol] → L-Arginine [cytosol] + L-Histidine [mitochondrion] + H+ [mitochondrion]
   Genes: gp___ONE____ZERO____ZERO____SEVEN____FIVE____EIGHT____TWO____ZERO____FOUR__

195. Mitochondrial Carrier (MC) TCDB:2.A.29.19.1 (MNXR106285)
   H+ [cytosol] + L-Histidine [mitochondrion] + L-Lysine [cytosol] → H+ [mitochondrion] + L-Histidine [cytosol] + L-Lysine [mitochondrion]
   Genes: gp___ONE____ZERO____ZERO____SEVEN____FIVE____EIGHT____TWO____ZERO____FOUR__

196. Mitochondrial Carrier (MC) TCDB:2.A.29.19.1 (MNXR106284)
   L-Histidine [cytosol] + H+ [cytosol] + Ornithine [mitochondrion] → L-Histidine [mitochondrion] + H+ [mitochondrion] + Ornithine [cytosol]
   Genes: gp___ONE____ZERO____ZERO____SEVEN____FIVE____EIGHT____TWO____ZERO____FOUR__

197. Mitochondrial Carrier (MC) TCDB:2.A.29.19.1 (MNXR106286)
   L-Arginine [cytosol] + L-Histidine [mitochondrion] + H+ [cytosol] → L-Arginine [mitochondrion] + L-Histidine [cytosol] + H+ [mitochondrion]
   Genes: gp___ONE____ZERO____ZERO____SEVEN____FIVE____EIGHT____TWO____ZERO____FOUR__

198. Mitochondrial Carrier (MC) TCDB:2.A.29.19.1 (MNXR106291)
   L-Citrulline [mitochondrion] + L-Histidine [cytosol] + H+ [cytosol] → L-Citrulline [cytosol] + L-Histidine [mitochondrion] + H+ [mitochondrion]
   Genes: gp___ONE____ZERO____ZERO____SEVEN____FIVE____EIGHT____TWO____ZERO____FOUR__

199. Mitochondrial Carrier (MC) TCDB:2.A.29.19.1 (MNXR106287)
   L-Histidine [mitochondrion] + H+ [cytosol] + Ornithine [cytosol] → L-Histidine [cytosol] + H+ [mitochondrion] + Ornithine [mitochondrion]
   Genes: gp___ONE____ZERO____ZERO____SEVEN____FIVE____EIGHT____TWO____ZERO____FOUR__

200. Ornithine mitochondrial transport via proton antiport (MNXR102225)
   H+ [cytosol] + Ornithine [mitochondrion] ⇌ H+ [mitochondrion] + Ornithine [cytosol]
   Genes: gp___ONE____ZERO____ZERO____SEVEN____FIVE____EIGHT____TWO____ZERO____FOUR__ or gp___ONE____ZERO____ZERO____SEVEN____SEVEN____THREE____ZERO____TWO____FOUR__

201. Arginine/ornithine antiporter (MNXR95946)
   L-Arginine [extracellular] + Ornithine [cytosol] ⇌ L-Arginine [cytosol] + Ornithine [extracellular]
   Genes: gp___ONE____ZERO____ZERO____SEVEN____SIX____ZERO____FOUR____ZERO____THREE__

202. Transport of Alanine by y+LAT1 or y+LAT2 with co-transporter of h in small intestine and kidney (MNXR95707)
   L-Alanine [extracellular] + L-Arginine [cytosol] + H+ [extracellular] → L-Alanine [cytosol] + L-Arginine [extracellular] + H+ [cytosol]
   Genes: (gp___ONE____ZERO____ZERO____SEVEN____SIX____ZERO____FOUR____ZERO____THREE__ and gp___ONE____ZERO____ZERO____SIX____EIGHT____NINE____THREE____ONE____FIVE__) or (gp___ONE____ZERO____ZERO____SEVEN____SIX____EIGHT____TWO____FIVE____EIGHT__ and gp___ONE____ZERO____ZERO____SIX____EIGHT____NINE____THREE____ONE____FIVE__)

203. L-alanine/L-cysteine Na-dependent exchange (Cys-L in) (MNXR96987)
   L-Alanine [cytosol] + L-Cysteine [extracellular] + Sodium [extracellular] → L-Alanine [extracellular] + L-Cysteine [cytosol] + Sodium [cytosol]
   Genes: gp___ONE____ZERO____ZERO____SIX____EIGHT____NINE____THREE____FIVE____ONE__ or gp___ONE____ZERO____ZERO____SEVEN____SIX____THREE____NINE____ZERO____TWO__

204. Alanine Transport by B0At3 (MNXR154529)
   L-Alanine [extracellular] + Chloride [extracellular] + Sodium [extracellular] → L-Alanine [cytosol] + Chloride [cytosol] + Sodium [cytosol]
   Genes: gp___ONE____ZERO____ZERO____SEVEN____SEVEN____TWO____TWO____FIVE____SEVEN__ or gp___ONE____ZERO____ZERO____SEVEN____SIX____TWO____EIGHT____SEVEN____ONE__

205. Transport of L-Cystine into the cell in exchange for L-Alanine by b0,+AT transporter at the apical surfaces of the membranes of small intestine and renal cells. (MNXR97011)
   L-Alanine [cytosol] + L-Cystine [extracellular] → L-Alanine [extracellular] + L-Cystine [cytosol]
   Genes: gp___ONE____ZERO____ZERO____SEVEN____FIVE____NINE____SIX____ONE____TWO__ or gp___ONE____ZERO____ZERO____SEVEN____SIX____FIVE____EIGHT____EIGHT____SEVEN__

206. L-alanine/L-cysteine Na-dependent exchange (Ala-L in) (MNXR95683)
   L-Alanine [extracellular] + L-Cysteine [cytosol] + Sodium [extracellular] → L-Alanine [cytosol] + L-Cysteine [extracellular] + Sodium [cytosol]
   Genes: gp___ONE____ZERO____ZERO____SIX____EIGHT____NINE____THREE____FIVE____ONE__ or gp___ONE____ZERO____ZERO____SEVEN____SIX____THREE____NINE____ZERO____TWO__

207. G-glutamyltransferase (e) (MNXR100452)
   L-Alanine [cytosol] + Reduced Glutathione [cytosol] → L-Cysteinylglycine [extracellular] + 5-L-Glutamyl-L-Alanine [extracellular]
   Genes: gp___ONE____ZERO____ZERO____SEVEN____SIX____THREE____EIGHT____ZERO____TWO__

208. Gamma-glutamylcyclotransferase (MNXR143124)
   5-L-Glutamyl-L-Alanine [extracellular] → 5-Oxoprolinate [cytosol] + L-Alanine [cytosol]
   Genes: gp___ONE____ZERO____ZERO____SEVEN____SEVEN____FOUR____SIX____SEVEN____NINE__

209. Transport of L-Ornithine into the cell in exchange for L-Alanine by b0,+AT transporter at the apical surfaces of the membranes of small intestine and renal cells. (MNXR102217)
   L-Alanine [cytosol] + Ornithine [extracellular] → L-Alanine [extracellular] + Ornithine [cytosol]
   Genes: gp___ONE____ZERO____ZERO____SEVEN____FIVE____NINE____SIX____ONE____TWO__ or gp___ONE____ZERO____ZERO____SEVEN____SIX____FIVE____EIGHT____EIGHT____SEVEN__

210. L-alanine/L-glutamine Na-dependent exchange (Ala-L in) (MNXR95688)
   L-Alanine [extracellular] + L-Glutamine [cytosol] + Sodium [extracellular] → L-Alanine [cytosol] + L-Glutamine [extracellular] + Sodium [cytosol]
   Genes: gp___ONE____ZERO____ZERO____SEVEN____SIX____THREE____NINE____ZERO____TWO__

211. L-alanine/L-serine Na-dependent exchange (Ser-L in) (MNXR104330)
   L-Alanine [cytosol] + Sodium [extracellular] + L-Serine [extracellular] → L-Alanine [extracellular] + Sodium [cytosol] + L-Serine [cytosol]
   Genes: gp___ONE____ZERO____ZERO____SIX____EIGHT____NINE____THREE____FIVE____ONE__ or gp___ONE____ZERO____ZERO____SEVEN____SIX____THREE____NINE____ZERO____TWO__

212. L-alanine/L-serine Na-dependent exchange (Ala-L in) (MNXR95694)
   L-Serine [cytosol] + L-Alanine [extracellular] + Sodium [extracellular] → L-Alanine [cytosol] + L-Serine [extracellular] + Sodium [cytosol]
   Genes: gp___ONE____ZERO____ZERO____SIX____EIGHT____NINE____THREE____FIVE____ONE__ or gp___ONE____ZERO____ZERO____SEVEN____SIX____THREE____NINE____ZERO____TWO__

213. Amino Acid-Polyamine-Organocation (APC) TCDB:2.A.3.8.1 (MNXR105516)
   L-Alanine [extracellular] + L-Serine [cytosol] ⇌ L-Alanine [cytosol] + L-Serine [extracellular]
   Genes: gp___ONE____ZERO____ZERO____SEVEN____SIX____EIGHT____SIX____SIX____SEVEN__

214. Amino Acid-Polyamine-Organocation (APC) TCDB:2.A.3.8.1 (MNXR105517)
   L-Alanine [extracellular] + L-Methionine [cytosol] ⇌ L-Alanine [cytosol] + L-Methionine [extracellular]
   Genes: gp___ONE____ZERO____ZERO____SEVEN____SIX____EIGHT____SIX____SIX____SEVEN__

215. Amino Acid-Polyamine-Organocation (APC) TCDB:2.A.3.8.1 (MNXR105518)
   L-Alanine [extracellular] + L-Tryptophan [cytosol] ⇌ L-Alanine [cytosol] + L-Tryptophan [extracellular]
   Genes: gp___ONE____ZERO____ZERO____SEVEN____SIX____EIGHT____SIX____SIX____SEVEN__

216. Amino Acid-Polyamine-Organocation (APC) TCDB:2.A.3.8.1 (MNXR105519)
   L-Alanine [extracellular] + L-Phenylalanine [cytosol] ⇌ L-Alanine [cytosol] + L-Phenylalanine [extracellular]
   Genes: gp___ONE____ZERO____ZERO____SEVEN____SIX____EIGHT____SIX____SIX____SEVEN__

217. Amino Acid-Polyamine-Organocation (APC) TCDB:2.A.3.8.1 (MNXR105520)
   L-Alanine [extracellular] + L-Tyrosine [cytosol] ⇌ L-Alanine [cytosol] + L-Tyrosine [extracellular]
   Genes: gp___ONE____ZERO____ZERO____SEVEN____SIX____EIGHT____SIX____SIX____SEVEN__

218. Amino Acid-Polyamine-Organocation (APC) TCDB:2.A.3.8.1 (MNXR105521)
   L-Alanine [extracellular] + L-Cysteine [cytosol] ⇌ L-Alanine [cytosol] + L-Cysteine [extracellular]
   Genes: gp___ONE____ZERO____ZERO____SEVEN____SIX____EIGHT____SIX____SIX____SEVEN__

219. Amino Acid-Polyamine-Organocation (APC) TCDB:2.A.3.8.1 (MNXR105523)
   L-Alanine [extracellular] + L-Proline [cytosol] ⇌ L-Alanine [cytosol] + L-Proline [extracellular]
   Genes: gp___ONE____ZERO____ZERO____SEVEN____SIX____EIGHT____SIX____SIX____SEVEN__

220. Transport of L-Proline by the apical IMINO amino acid transporters in kidney and intestine (MNXR103192)
   Chloride [extracellular] + L-Proline [extracellular] + 2 Sodium [extracellular] → Chloride [cytosol] + 2 Sodium [cytosol] + L-Proline [cytosol]
   Genes: gp___ONE____ZERO____ZERO____SEVEN____SIX____ZERO____ONE____TWO____THREE__ or gp___ONE____ZERO____ZERO____SEVEN____SEVEN____TWO____TWO____FIVE____SEVEN__

221. Aspartate intake by system ASCT-1 transporter (MNXR96096)
   L-Aspartate [extracellular] + Sodium [extracellular] + L-Proline [cytosol] → L-Aspartate [cytosol] + Sodium [cytosol] + L-Proline [extracellular]
   Genes: gp___ONE____ZERO____ZERO____SIX____EIGHT____NINE____THREE____FIVE____ONE__

222. Transport of Proline via Pat4 (MNXR103211)
   L-Proline [extracellular] ⇌ L-Proline [cytosol]
   Genes: gp___ONE____ZERO____ZERO____SEVEN____FIVE____TWO____ONE____ONE____FIVE__

223. Glutamate intake by system ASCT-1 transporter (MNXR100286)
   L-Glutamate [extracellular] + L-Proline [cytosol] + Sodium [extracellular] → L-Glutamate [cytosol] + L-Proline [extracellular] + Sodium [cytosol]
   Genes: gp___ONE____ZERO____ZERO____SIX____EIGHT____NINE____THREE____FIVE____ONE__

224. L proline reversible transport via proton symport (MNXR103211~)
   L-Proline [extracellular] + H+ [extracellular] ⇌ L-Proline [cytosol] + H+ [cytosol]
   Genes: gp___ONE____ZERO____ZERO____SEVEN____SIX____FIVE____EIGHT____ZERO____ZERO__ or gp___ONE____ZERO____ZERO____SEVEN____SIX____SIX____ZERO____NINE____THREE__

225. PROt4 LPAREN 2 RPAREN r (MNXR103197~)
   2 Sodium [extracellular] + L-Proline [extracellular] ⇌ 2 Sodium [cytosol] + L-Proline [cytosol]
   Genes: gp___ONE____ZERO____ZERO____SEVEN____SIX____FOUR____NINE____SIX____SEVEN__

226. Amino Acid-Polyamine-Organocation (APC) TCDB:2.A.3.8.1 (MNXR105511)
   Glycine [extracellular] + L-Proline [cytosol] ⇌ Glycine [cytosol] + L-Proline [extracellular]
   Genes: gp___ONE____ZERO____ZERO____SEVEN____SIX____EIGHT____SIX____SIX____SEVEN__

227. Na+/Proline-L symporter (MNXR103197)
   Sodium [extracellular] + L-Proline [extracellular] → Sodium [cytosol] + L-Proline [cytosol]
   Genes: gp___ONE____ZERO____ZERO____SEVEN____SIX____NINE____SEVEN____NINE____FIVE__ or gp___ONE____ZERO____ZERO____SEVEN____SIX____NINE____FIVE____ONE____ONE__ or gp___ONE____ZERO____ZERO____SIX____EIGHT____NINE____ONE____EIGHT____EIGHT__ or (gp___ONE____ZERO____ZERO____SEVEN____SEVEN____TWO____TWO____FIVE____SEVEN__ and gp___ONE____ZERO____ZERO____SEVEN____SIX____TWO____TWO____EIGHT____EIGHT__) or (gp___ONE____ZERO____ZERO____SEVEN____SEVEN____TWO____FIVE____FIVE____TWO__ and gp___ONE____ZERO____ZERO____SEVEN____SIX____TWO____TWO____EIGHT____EIGHT__)

228. Amino Acid-Polyamine-Organocation (APC) TCDB:2.A.3.8.1 (MNXR105534)
   L-Glutamine [extracellular] + L-Proline [cytosol] ⇌ L-Glutamine [cytosol] + L-Proline [extracellular]
   Genes: gp___ONE____ZERO____ZERO____SEVEN____SIX____EIGHT____SIX____SIX____SEVEN__

229. Amino Acid-Polyamine-Organocation (APC) TCDB:2.A.3.8.1 (MNXR105545)
   L-Proline [cytosol] + L-Serine [extracellular] ⇌ L-Proline [extracellular] + L-Serine [cytosol]
   Genes: gp___ONE____ZERO____ZERO____SEVEN____SIX____EIGHT____SIX____SIX____SEVEN__

230. Amino Acid-Polyamine-Organocation (APC) TCDB:2.A.3.8.1 (MNXR105555)
   L-Methionine [extracellular] + L-Proline [cytosol] ⇌ L-Methionine [cytosol] + L-Proline [extracellular]
   Genes: gp___ONE____ZERO____ZERO____SEVEN____SIX____EIGHT____SIX____SIX____SEVEN__

231. Amino Acid-Polyamine-Organocation (APC) TCDB:2.A.3.8.1 (MNXR105565)
   L-Proline [cytosol] + L-Tryptophan [extracellular] ⇌ L-Proline [extracellular] + L-Tryptophan [cytosol]
   Genes: gp___ONE____ZERO____ZERO____SEVEN____SIX____EIGHT____SIX____SIX____SEVEN__

232. Amino Acid-Polyamine-Organocation (APC) TCDB:2.A.3.8.1 (MNXR105571)
   L-Phenylalanine [extracellular] + L-Proline [cytosol] ⇌ L-Phenylalanine [cytosol] + L-Proline [extracellular]
   Genes: gp___ONE____ZERO____ZERO____SEVEN____SIX____EIGHT____SIX____SIX____SEVEN__

233. Amino Acid-Polyamine-Organocation (APC) TCDB:2.A.3.8.1 (MNXR105575)
   L-Proline [cytosol] + L-Tyrosine [extracellular] ⇌ L-Proline [extracellular] + L-Tyrosine [cytosol]
   Genes: gp___ONE____ZERO____ZERO____SEVEN____SIX____EIGHT____SIX____SIX____SEVEN__

234. Amino Acid-Polyamine-Organocation (APC) TCDB:2.A.3.8.1 (MNXR105582)
   L-Cysteine [extracellular] + L-Proline [cytosol] ⇌ L-Cysteine [cytosol] + L-Proline [extracellular]
   Genes: gp___ONE____ZERO____ZERO____SEVEN____SIX____EIGHT____SIX____SIX____SEVEN__